Glyoxylate and dicarboxylate metabolism in Escherichia coli H736
Subsystem of AGORA2 Escherichia coli H736, a genome-scale metabolic model of Escherichia coli H736, version 2.01. It holds 21 reactions and 42 genes.

1. 2-Hydroxy-3-oxoadipate glyoxylate-lyase (carboxylating)
   2-Hydroxy-3-oxoadipate + CO2 ⇌ 2-Oxoglutarate + glyoxylate + H+  (cytosol)
   Genes: ECHG_RS09955

2. glyoxalate carboligase, EC 4.1.1.47
   2 glyoxylate + H+ → 2-Hydroxy-3-oxopropanoate + CO2  (cytosol)
   Genes: WP_001096881.1 or ECHG_RS18560
   MetaNetX MNXR2736

3. hydroxypyruvate isomerase, EC 5.3.1.22
   3-hydroxypyruvate ⇌ 2-Hydroxy-3-oxopropanoate  (cytosol)
   Genes: ECHG_RS18555 or ECHG_RS07490 or WP_000943544.1
   MetaNetX MNXR3014

4. tartronate semialdehyde reductase irreversible
   2-Hydroxy-3-oxopropanoate + H+ + NADH → D-glycerate + NAD+  (cytosol)
   Genes: (WP_000765839.1 or ECHG_RS05645 or ECHG_RS18550 or WP_001303675.1) or (WP_001303675.1 or ECHG_RS18550 or ECHG_RS05645 or WP_000765839.1)

5. Glycerate Kinase, EC 2.7.1.165, 2.7.1.31
   ATP + D-glycerate → D-Glycerate 2-phosphate + ADP + H+  (cytosol)
   Genes: ECHG_RS13040 or ECHG_RS09270 or WP_000789751.1
   KEGG R08572; MetaNetX MNXR100329

6. tartronate semialdehyde reductase, NADP, EC 1.1.1.60
   2-Hydroxy-3-oxopropanoate + H+ + NADPH ⇌ D-glycerate + NADP+  (cytosol)
   Genes: (WP_001303675.1 or ECHG_RS05645 or ECHG_RS18550 or WP_000765839.1) or (WP_000765839.1 or WP_001303675.1 or ECHG_RS18550 or ECHG_RS05645)
   MetaNetX MNXR6034

7. Glyoxylate Oxidase
   glyoxylate + H2O + NAD+ → 2 H+ + NADH + oxalate(2-)  (cytosol)
   Genes: WP_000115954.1 or WP_000153502.1 or WP_000183980.1
   MetaNetX MNXR100304

8. Glyoxylate synthase, reversible, EC 2.3.3.9
   CoA + H+ + L-malate ⇌ Acetyl-CoA + glyoxylate + H2O  (cytosol)
   Genes: 656414.3.3428_45.peg or 656414.3.4552_44.peg
   MetaNetX MNXR3388

9. Formate Dehydrogenase, EC 1.2.1.2
   Formate + NAD+ → CO2 + NADH  (cytosol)
   Genes: ECHG_RS13790 or (ECHG_RS13800 or ECHG_RS13805) or ECHG_RS13795 or ECHG_RS13675 or (ECHG_RS01900 or ECHG_RS01905) or ECHG_RS01915 or ECHG_RS01910 or ECHG_RS01895
   Rhea 15988; KEGG R00519; MetaNetX MNXR99475

10. Formamide hydro-lyase
   Formamide ⇌ hydrogen cyanide + H2O  (cytosol)
   Genes: WP_001199390.1

11. Glycolaldehyde dehydrogenase, EC 1.2.1.21
   glycolaldehyde + H2O + NAD+ ⇌ glycolate + 2 H+ + NADH  (cytosol)
   Genes: ECHG_RS14075
   MetaNetX MNXR2565

12. Glycolate oxidase, EC 1.1.3.15
   glycolate + O2 → glyoxylate + Hydrogen peroxide  (cytosol)
   Genes: (WP_000943100.1 or WP_000026117.1) or (unknown gene and ECHG_RS06350)
   Rhea 25314; KEGG R00475; MetaNetX MNXR100338

13. Glycolate oxidase, EC 1.1.3.15
   glycolate + Ubiquinone-8 → glyoxylate + Ubiquinol-8  (cytosol)
   Genes: ECHG_RS06360 and ECHG_RS06350 and ECHG_RS06355
   MetaNetX MNXR55600

14. Glycolate oxidase, EC 1.1.3.15
   glycolate + Menaquinone 8 → glyoxylate + Menaquinol 8  (cytosol)
   Genes: ECHG_RS06360 and ECHG_RS06350 and ECHG_RS06355
   MetaNetX MNXR69173

15. Glycolate oxidase, EC 1.1.3.15
   2-Demethylmenaquinone 8 + glycolate → 2-Demethylmenaquinol 8 + glyoxylate  (cytosol)
   Genes: ECHG_RS06360 and ECHG_RS06350 and ECHG_RS06355
   MetaNetX MNXR69174

16. lacaldehyde reductase (S-propane-1,2-diol forming), EC 1.1.1.77
   H+ + (S)-lactaldehyde + NADH ⇌ (S)-propane-1,2-diol + NAD+  (cytosol)
   Genes: (ECHG_RS07220 or WP_000013588.1) or (WP_000013588.1 or ECHG_RS07220)
   Rhea 15936; KEGG R02258; MetaNetX MNXR95714

17. Phosphoglycolate Phosphatase, EC 3.1.3.18
   2-phosphonatoglycolate(3-) + H2O → glycolate + phosphate  (cytosol)
   Genes: ECHG_RS04375 or WP_001031729.1
   MetaNetX MNXR4193

18. (R,R)-tartrate carboxy-lyase (D-glycerate-forming), irreversible
   H+ + L-tartrate → CO2 + D-glycerate  (cytosol)
   Genes: ECHG_RS12235 and ECHG_RS12235

19. L(+)-tartrate dehydratase, EC 4.2.1.32
   L-tartrate → H2O + Oxaloacetate  (cytosol)
   Genes: ECHG_RS05940 or ECHG_RS05945
   MetaNetX MNXR8544

20. tartrate dehydrogenase, EC 1.1.1.93
   NAD+ + L-tartrate ⇌ H+ + NADH + Oxaloglycolate  (cytosol)
   Genes: (ECHG_RS12235 and ECHG_RS12235) or ECHG_RS12235
   MetaNetX MNXR93883

21. meso-Tartaric acid:NAD+ oxidoreductase, EC 1.1.1.93
   NAD+ + meso-Tartrate ⇌ H+ + NADH + Oxaloglycolate  (cytosol)
   Genes: (ECHG_RS12235 and ECHG_RS12235) or ECHG_RS12235
   MetaNetX MNXR7120